One subsystem of 1196162.3 (emmamglass/PATHGENN), a genome-scale metabolic model of Listeria monocytogenes serotype 4b str. 10-0809: 3 reactions and 17 genes.
The model file names no subsystems; reactions are grouped by the subsystem or pathway that their identifiers have in BiGG, VMH, KEGG or MetaCyc, so a group may be only a fragment of its pathway.
Gene identifiers with a prefix, such as rdp:RD2015_3675, appear to be sequence matches in KEGG and can belong to other species.

1. Hexokinase, EC 2.7.1.1, 2.7.1.2
   D-Glucose + ATP <=> D-glucose-6-phosphate + ADP + H+  (cytosol)
   Genes: rdp:RD2015_3675 or masw:AM586_23275 or ptx:ABW99_20025 or lch:Lcho_3330 or bce:BC0441 or cbe:Cbei_4565 or lmf:LMOf2365_1356 or lmot:LMOSLCC2540_0038 or miu:ABE85_02535 or roc:HF520_01695 or bgl:bglu_1g08040 or myl:C3E77_01360 or aqt:FN924_15425 or gym:GYMC10_4090

2. Myo-Inositol-1(Or 4)-Monophosphatase, EC 3.1.3.25
   Inositol 3-phosphate + H2O => Phosphate + L-Inositol  (cytosol)
   Genes: eat:EAT1b_2794 or lmf:LMOf2365_1083

3. myo-Inositol:NAD+ 2-oxidoreductase, EC 1.1.1.18
   NAD + L-Inositol <=> 2-Inosose + NADH + H+  (cytosol)
   Genes: rbz:B9057_15570

Genes: rdp:RD2015_3675, masw:AM586_23275, ptx:ABW99_20025, lch:Lcho_3330, bce:BC0441, cbe:Cbei_4565, lmf:LMOf2365_1356, lmot:LMOSLCC2540_0038, miu:ABE85_02535, roc:HF520_01695, bgl:bglu_1g08040, myl:C3E77_01360, aqt:FN924_15425, gym:GYMC10_4090, eat:EAT1b_2794, lmf:LMOf2365_1083, rbz:B9057_15570

Subsystem: Streptomycin biosynthesis